Exchange/demand reaction in an organism or community that the file does not name
Subsystem of iNRG857_1313 (pascalaldo/bigg_models_data), a genome-scale metabolic model of an organism or community that the file does not name. It holds 173 reactions.
The model file names no subsystems; reactions are grouped by the subsystem or pathway that their identifiers have in BiGG, VMH, KEGG or MetaCyc, so a group may be only a fragment of its pathway.

Boundary reactions, cytosol, leaves the system: 5'-deoxyribose; S-Adenosyl-4-methylthio-2-oxobutanoate.

Boundary reactions, extracellular space, leaves the system: 1,5-Diaminopentane; 2-Dehydro-3-deoxy-D-gluconate; 4-Aminobutanoate; 4-Hydroxyphenylacetaldehyde; Acetate; Acetoacetate; Acetaldehyde; N-Acetyl-D-galactosamine; N-Acetyl-D-glucosamine; N-Acetyl-D-mannosamine; N-Acetylneuraminate; Adenine; Adenosine; Adenosylcobalamin; 2-Oxoglutarate; D-Alanyl-D-alanine; Allantoin; AMP; Arbutin; arsenite; Biotin; Butyrate (n-C4:0); butanesulfonate; Cobinamide; Cadmium; Cys-Gly; Choline; N,N'-diacetylchitobiose; Citrate; CMP; L-Carnitine; Cytosine; Cyanate; Cytidine; Deoxycytidine; Dodecanoate (n-C12:0); Deoxyguanosine; Deoxyinosine; Dimethyl sulfide; Dimethyl sulfoxide; Dopamine; dTMP; Deoxyuridine; Ethanolamine; ethanesulfonate; Ethanol; Formaldehyde; Ferrichrome; Formate; D-Fructose; D-Fructuronate; Fumarate; D-Glucose 6-phosphate; D-Galactose; Galactitol; D-Galacturonate; D-Glucosamine; gamma-butyrobetaine; D-Gluconate; D-Glucarate; D-Glucuronate; Glycine; Glycine betaine; Glycerol; Glycerol 3-phosphate; Glycolate; Guanosine; Oxidized glutathione; Reduced glutathione; GTP; Guanine; H2; Hydrogen peroxide; Hydrogen sulfide; Hexadecanoate (n-C16:0); Hg2+; Hypoxanthine; Indole; myo-Inositol; Inosine; Isethionic acid; Lactose; Maltose; Maltohexaose; Maltotriose; D-Mannose; D-Mannose 6-phosphate; Melibiose; Methanol; D-Mannitol; methanesulfonate; Nitrous oxide; Nicotinate; NMN; Nitric oxide; Nitrite; Nitrate; octadecanoate (n-C18:0); octadecenoate (n-C18:1); Ornithine; Orotate; Phenethylamine; Protoheme; Propionate (n-C3:0); Propanal; Phenylpropanoate; Phosphonate; Putrescine; Pyridoxamine; Pyridoxal; Pyridoxine; Pyruvate; L-Rhamnose; Shikimate; Sulfite; Spermidine; Succinate; Sucrose; sulfoacetate; Taurine; Thiamin; Thymine; Thymidine; trimethylamine; Trimethylamine N-oxide; Trehalose; Thiosulfate; tetradecanoate (n-C14:0); Tyramine; Uracil; Urea; Uridine; Xanthine; Xanthosine; 4-Hydroxyphenylacetate; 4-Aminobenzoate; cis-Aconitate; Tetrathionate; Oxaloacetate; 2-Deoxy-D-ribose; Diacetyl; (R,R)-2,3-Butanediol; cellobiose; Benzoate; 1,3-Propanediol; Phenylacetic acid; Salicin; D Galactosamine; Raffinose.

Boundary reactions, extracellular space, both ways: Calcium; Cob(I)alamin; Chloride; CO2; Co2+; Cu2+; Fe2+; Fe3+; H+; H2O; potassium; magnesium; Mn2+; Molybdate; Sodium; Ammonium; nickel; O2; Phosphate; Selenate; Sulfate; Zinc.